One subsystem of 1386087.3 (emmamglass/Bacterial_Pathogens_GENRE_Database), a genome-scale metabolic model of Neisseria meningitidis LNP21362: 7 reactions and 3 genes.
The model file names no subsystems; reactions are grouped by the subsystem or pathway that their identifiers have in BiGG, VMH, KEGG or MetaCyc, so a group may be only a fragment of its pathway.
The model names genes by KEGG entries, such as bcen:DM39_5093. These are probably homologs, not this organism's own genes.

reaction | equation | compartment | EC | gene rule | PMID
4-fluorobenzoate,NADH:oxygen oxidoreductase (1,2-hydroxylating) | 4-Fluorobenzoate + NADH + O2 + H+ ⇌ 4-Fluorocyclohexadiene-cis,cis-1,2-diol-1-carboxylate + NAD | cytosol | 1.14.12.10 | bcen:DM39_5093 | -
2-fluorobenzoate,NADH:oxygen oxidoreductase (1,2-hydroxylating) | 2-Fluorobenzoate + NADH + O2 + H+ ⇌ 2-Fluorocyclohexadiene-cis,cis-1,2-diol-1-carboxylate + NAD | cytosol | 1.14.12.10 | bcen:DM39_5093 | -
3-fluorobenzoate,NADH:oxygen oxidoreductase (1,2-hydroxylating) | 3-Fluorobenzoate + NADH + O2 + H+ ⇌ 3-Fluorocyclohexadiene-cis,cis-1,2-diol-1-carboxylate + NAD | cytosol | 1.14.12.10 | bcen:DM39_5093 | -
2-fluorobenzoate,NADH:oxygen oxidoreductase (1,2-hydroxylating) | NADH + O2 + H+ + 2-Fluorobenzoate ⇌ 6-Fluorocyclohexadiene-cis,cis-1,2-diol-1-carboxylate + NAD | cytosol | 1.14.12.10 | bcen:DM39_5093 | -
3-fluorobenzoate,NADH:oxygen oxidoreductase (1,2-hydroxylating) | NADH + O2 + H+ + 3-Fluorobenzoate ⇌ 5-Fluorocyclohexadiene-cis,cis-1,2-diol-1-carboxylate + NAD | cytosol | 1.14.12.10 | bcen:DM39_5093 | -
5-fluoromuconolactone lactonohydrolase | 5-Fluoromuconolactone + H2O ⇌ F- + 2 H+ + Maleylacetate | cytosol | 3.1.1.45 | xba:C7S18_18470 or aua:M673_10040 | -
4-fluoromuconolactone lactonohydrolase | 4-Fluoromuconolactone + H2O ⇌ 2 H+ + F- + Maleylacetate | cytosol | 3.1.1.45 | xba:C7S18_18470 or aua:M673_10040 | -

Subsystem: Fluorobenzoate degradation